# Aminoacyl-tRNA biosynthesis - Mycolicibacterium smegmatis INHR1
KEGG pathway msn00970
Organism: Mycolicibacterium smegmatis INHR1 (Prokaryotes > Bacteria > Actinomycetota > Mycolicibacterium)
Projected from a reference pathway through KEGG orthologs, so not all of it need apply to this organism.
Class: Genetic Information Processing > Translation

Reactions
* L-Tyrosine => L-Tyrosyl-tRNA(Tyr). ATP + L-Tyrosine + tRNA(Tyr) <=> AMP + Diphosphate + L-Tyrosyl-tRNA(Tyr) (R02918, EC 6.1.1.1). Catalysed by tyrosyl-tRNA synthetase: LI99_18675.
* L-Alanine => L-Alanyl-tRNA. ATP + L-Alanine + tRNA(Ala) <=> AMP + Diphosphate + L-Alanyl-tRNA (R03038, EC 6.1.1.7). Catalysed by alanyl-tRNA synthetase: LI99_15060.
* L-Arginine => L-Arginyl-tRNA(Arg). ATP + L-Arginine + tRNA(Arg) <=> AMP + Diphosphate + L-Arginyl-tRNA(Arg) (R03646, EC 6.1.1.19). Catalysed by arginyl-tRNA synthetase: LI99_24525.
* L-Asparaginyl-tRNA(Asn) => L-Aspartyl-tRNA(Asn). L-Asparaginyl-tRNA(Asn) + L-Glutamate + Orthophosphate + ADP <=> L-Aspartyl-tRNA(Asn) + L-Glutamine + ATP + H2O (R04212, EC 6.3.5.6). Catalysed by aspartyl-tRNA(Asn)/glutamyl-tRNA(Gln) amidotransferase subunit A: LI99_05410, LI99_05420, LI99_11760, LI99_12430, LI99_20155; aspartyl-tRNA(Asn)/glutamyl-tRNA(Gln) amidotransferase subunit B: LI99_11770; aspartyl-tRNA(Asn)/glutamyl-tRNA(Gln) amidotransferase subunit C: LI99_11755.
* L-Cysteine => L-Cysteinyl-tRNA(Cys). ATP + L-Cysteine + tRNA(Cys) <=> AMP + Diphosphate + L-Cysteinyl-tRNA(Cys) (R03650, EC 6.1.1.16). Catalysed by cysteinyl-tRNA synthetase: LI99_30040.
* Glutaminyl-tRNA => L-Glutamyl-tRNA(Gln). Glutaminyl-tRNA + L-Glutamate + Orthophosphate + ADP <=> L-Glutamyl-tRNA(Gln) + L-Glutamine + ATP + H2O (R03905, EC 6.3.5.7). Catalysed by aspartyl-tRNA(Asn)/glutamyl-tRNA(Gln) amidotransferase subunit A: LI99_05410, LI99_05420, LI99_11760, LI99_12430, LI99_20155; aspartyl-tRNA(Asn)/glutamyl-tRNA(Gln) amidotransferase subunit B: LI99_11770; aspartyl-tRNA(Asn)/glutamyl-tRNA(Gln) amidotransferase subunit C: LI99_11755.
* Glycine => Glycyl-tRNA(Gly). ATP + Glycine + tRNA(Gly) <=> AMP + Diphosphate + Glycyl-tRNA(Gly) (R03654, EC 6.1.1.14). Catalysed by glycyl-tRNA synthetase: LI99_22195.
* L-Histidine => L-Histidyl-tRNA(His). ATP + L-Histidine + tRNA(His) <=> AMP + Diphosphate + L-Histidyl-tRNA(His) (R03655, EC 6.1.1.21). Catalysed by histidyl-tRNA synthetase: LI99_14815.
* L-Isoleucine => L-Isoleucyl-tRNA(Ile). ATP + L-Isoleucine + tRNA(Ile) <=> AMP + Diphosphate + L-Isoleucyl-tRNA(Ile) (R03656, EC 6.1.1.5). Catalysed by isoleucyl-tRNA synthetase: LI99_15760.
* L-Leucine => L-Leucyl-tRNA. ATP + L-Leucine + tRNA(Leu) <=> AMP + Diphosphate + L-Leucyl-tRNA (R03657, EC 6.1.1.4). Catalysed by leucyl-tRNA synthetase: LI99_34165.
* L-Lysine => L-Lysyl-tRNA. ATP + L-Lysine + tRNA(Lys) <=> AMP + Diphosphate + L-Lysyl-tRNA (R03658, EC 6.1.1.6). Catalysed by lysyl-tRNA synthetase, class II: lysS (LI99_18860), LI99_30140.
* L-Methionine => L-Methionyl-tRNA. ATP + L-Methionine + tRNA(Met) <=> AMP + Diphosphate + L-Methionyl-tRNA (R03659, EC 6.1.1.10). Catalysed by methionyl-tRNA synthetase: LI99_26895.
* L-Methionyl-tRNA + 10-Formyltetrahydrofolate <=> Tetrahydrofolate + N-Formylmethionyl-tRNA (R03940, EC 2.1.2.9). Catalysed by methionyl-tRNA formyltransferase: LI99_00075, LI99_15250.
* L-Phenylalanine => L-Phenylalanyl-tRNA(Phe). ATP + L-Phenylalanine + tRNA(Phe) <=> AMP + Diphosphate + L-Phenylalanyl-tRNA(Phe) (R03660, EC 6.1.1.20). Catalysed by phenylalanyl-tRNA synthetase alpha chain: LI99_18775; phenylalanyl-tRNA synthetase beta chain: LI99_18770.
* L-Proline => L-Prolyl-tRNA(Pro). ATP + L-Proline + tRNA(Pro) <=> AMP + Diphosphate + L-Prolyl-tRNA(Pro) (R03661, EC 6.1.1.15). Catalysed by prolyl-tRNA synthetase: LI99_13045.
* L-Serine => L-Seryl-tRNA(Ser). ATP + L-Serine + tRNA(Ser) <=> AMP + Diphosphate + L-Seryl-tRNA(Ser) (R03662, EC 6.1.1.11). Catalysed by seryl-tRNA synthetase: LI99_31705.
* L-Threonine => L-Threonyl-tRNA(Thr). ATP + L-Threonine + tRNA(Thr) <=> AMP + Diphosphate + L-Threonyl-tRNA(Thr) (R03663, EC 6.1.1.3). Catalysed by threonyl-tRNA synthetase: thrS (LI99_14590).
* L-Tryptophan => L-Tryptophanyl-tRNA(Trp). ATP + L-Tryptophan + tRNA(Trp) <=> AMP + Diphosphate + L-Tryptophanyl-tRNA(Trp) (R03664, EC 6.1.1.2). Catalysed by tryptophanyl-tRNA synthetase: LI99_08280.
* L-Valine => L-Valyl-tRNA(Val). ATP + L-Valine + tRNA(Val) <=> AMP + Diphosphate + L-Valyl-tRNA(Val) (R03665, EC 6.1.1.9). Catalysed by valyl-tRNA synthetase: LI99_22905.
* L-Aspartate => L-Aspartyl-tRNA(Asp). tRNA(Asp) + L-Aspartate + ATP <=> L-Aspartyl-tRNA(Asp) + Diphosphate + AMP (R05577, EC 6.1.1.12). Catalysed by aspartyl-tRNA synthetase: LI99_14950.
* L-Glutamate => L-Glutamyl-tRNA(Glu). tRNA(Glu) + L-Glutamate + ATP <=> L-Glutamyl-tRNA(Glu) + Diphosphate + AMP (R05578, EC 6.1.1.17). Catalysed by glutamyl-tRNA synthetase: LI99_11850, LI99_31180.
* L-Serine => L-Seryl-tRNA(Sec). ATP + L-Serine + tRNA(Sec) <=> AMP + Diphosphate + L-Seryl-tRNA(Sec) (R08218, EC 6.1.1.11). Catalysed by seryl-tRNA synthetase: LI99_31705.
* L-Seryl-tRNA(Sec) => L-Selenocysteinyl-tRNA(Sec). L-Seryl-tRNA(Sec) + Selenophosphoric acid <=> L-Selenocysteinyl-tRNA(Sec) + Orthophosphate (R08219, EC 2.9.1.1). Catalysed by L-seryl-tRNA(Ser) seleniumtransferase: LI99_09230.

Other genes on the map
* LI99_00050: tRNA-Ala [K14218]
* LI99_10650: tRNA-Ala [K14218]
* LI99_27025: tRNA-Ala [K14218]
* LI99_23275: tRNA-Arg [K14219]
* LI99_24530: tRNA-Arg [K14219]
* LI99_27685: tRNA-Arg [K14219]
* LI99_31395: tRNA-Arg [K14219]
* LI99_22165: tRNA-Asn [K14220]
* LI99_28470: tRNA-Asp [K14221]
* LI99_14100: tRNA-Cys [K14222]
* LI99_18950: tRNA-Cys [K14222]
* LI99_11855: tRNA-Gln [K14223]
* LI99_26815: tRNA-Gln [K14223]
* LI99_11860: tRNA-Glu [K14224]
* LI99_28475: tRNA-Glu [K14224]
* LI99_03360: tRNA-Gly [K14225]
* LI99_14105: tRNA-Gly [K14225]
* LI99_23130: tRNA-Gly [K14225]
* LI99_23375: tRNA-His [K14226]
* LI99_00040: tRNA-Ile [K14227]
* LI99_00185: tRNA-Leu [K14228]
* LI99_16140: tRNA-Leu [K14228]
* LI99_20835: tRNA-Leu [K14228]
* LI99_24220: tRNA-Leu [K14228]
* LI99_26590: tRNA-Leu [K14228]
* LI99_23485: tRNA-Lys [K14229]
* LI99_28480: tRNA-Lys [K14229]
* LI99_06670: tRNA-Met [K14230]
* LI99_09805: tRNA-Met [K14230]
* LI99_22035: tRNA-Met [K14230]
* LI99_28465: tRNA-Phe [K14231]
* LI99_18555: tRNA-Pro [K14232]
* LI99_23125: tRNA-Pro [K14232]
* LI99_30680: tRNA-Pro [K14232]
* LI99_31085: tRNA-Ser [K14233]
* LI99_31285: tRNA-Ser [K14233]
* LI99_31400: tRNA-Ser [K14233]
* LI99_31445: tRNA-Ser [K14233]
* LI99_06665: tRNA-Thr [K14234]
* LI99_29055: tRNA-Thr [K14234]
* LI99_30430: tRNA-Thr [K14234]
* LI99_06695: tRNA-Trp [K14235]
* LI99_05810: tRNA-Tyr [K14236]
* LI99_14095: tRNA-Val [K14237]
* LI99_14110: tRNA-Val [K14237]
* LI99_21410: tRNA-Val [K14237]
* LI99_09235: tRNA-Sec [K14238]
